# De Novo Triacylglycerol Biosynthesis TG(16:0/18:3(6Z,9Z,12Z)/20:4(8Z,11Z,14Z,17Z)) (SMP0065271, PW066281)

Organism: Mus musculus
Category: Metabolic

## Summary
A triglyceride (TG, triacylglycerol, TAG, or triacylglyceride) is an ester derived from glycerol and three fatty acids. Triglycerides are the main constituents of body fat in humans and other animals, as well as vegetable fat. They are also present in the blood to enable the bidirectional transference of adipose fat and blood glucose from the liver, and are a major component of human skin oils (Wikipedia). De novo biosynthesis of triglycerides is also known as the phosphatidic acid pathway, and it is mainly associated with the liver and adipose tissue. All membrane-localized enzymes are coloured dark green in the image. First, dihydroxyacetone phosphate (or glycerone phosphate) from glycolysis is used by the cytosolic enzyme glycerol-3-phosphate dehydrogenase [NAD(+)] to synthesize sn-glycerol 3-phosphate. Second, the mitochondrial outer membrane enzyme glycerol-3-phosphate acyltransferase esterifies an acyl-group to the sn-1 position of sn-glycerol 3-phosphate to form 1-acyl-sn-glycerol 3-phosphate (lysophosphatidic acid or LPA). The next three steps are localized to the endoplasmic reticulum membrane. The enzyme 1-acyl-sn-glycerol-3-phosphate acyltransferase converts LPA into phosphatidic acid (1,2-diacyl-sn-glycerol 3-phosphate) by esterifying an acyl-group to the sn-2 position of the glycerol backbone. Next, magnesium-dependent phosphatidate phosphatase catalyzes the conversion of phosphatidic acid into diacylglycerol. Last, the enzyme diacylglycerol O-acyltransferase synthesizes triacylglycerol from diacylglycerol and a fatty acyl-CoA.

## Steps
1. NADH + Dihydroxyacetone phosphate + Hydrogen Ion => NAD + Glycerol 3-phosphate; catalysed by Glycerol-3-phosphate dehydrogenase [NAD(+)], cytoplasmic (Gpd1)
2. Palmityl-CoA + Glycerol 3-phosphate => Coenzyme A + LPA(16:0/0:0); catalysed by Glycerol-3-phosphate acyltransferase 1, mitochondrial (Gpam)
3. Transport: LPA(16:0/0:0) [Mitochondrial Outer Membrane] => LPA(16:0/0:0) [Endoplasmic Reticulum Membrane]
4. LPA(16:0/0:0) + gamma-Linolenoyl-CoA => Coenzyme A + PA(16:0/18:3(6Z,9Z,12Z)); catalysed by 1-acyl-sn-glycerol-3-phosphate acyltransferase beta (Agpat2)
5. PA(16:0/18:3(6Z,9Z,12Z)) + Water => DG(16:0/18:3(6Z,9Z,12Z)/0:0) + Phosphate; catalysed by Phosphatidate phosphatase LPIN1 (Lpin1)
6. DG(16:0/18:3(6Z,9Z,12Z)/0:0) + Eicosatetraenoyl-CoA => Coenzyme A + TG(16:0/18:3(6Z,9Z,12Z)/20:4(8Z,11Z,14Z,17Z)); catalysed by Diacylglycerol O-acyltransferase 1 (Dgat1)

## Linked pathways
Glycolysis via Dihydroxyacetone phosphate

## Proteins
Diacylglycerol O-acyltransferase 1 (Dgat1, Q9Z2A7); Glycerol-3-phosphate acyltransferase 1, mitochondrial (Gpam, Q61586); Phosphatidate phosphatase LPIN1 (Lpin1, Q91ZP3); 1-acyl-sn-glycerol-3-phosphate acyltransferase beta (Agpat2, Q8K3K7); Glycerol-3-phosphate dehydrogenase [NAD(+)], cytoplasmic (Gpd1, P13707)

## Metabolites
Coenzyme A; DG(16:0/18:3(6Z,9Z,12Z)/0:0); Dihydroxyacetone phosphate; Eicosatetraenoyl-CoA; Glycerol 3-phosphate; Hydrogen Ion; LPA(16:0/0:0); NAD; NADH; PA(16:0/18:3(6Z,9Z,12Z)); Palmityl-CoA; Phosphate; TG(16:0/18:3(6Z,9Z,12Z)/20:4(8Z,11Z,14Z,17Z)); Water; gamma-Linolenoyl-CoA